Citric acid cycle in Escherichia coli KTE229
Subsystem of AGORA2 Escherichia coli KTE229, a genome-scale metabolic model of Escherichia coli KTE229, version 2.01. It holds 24 reactions and 46 genes.

reaction | equation | compartment | EC | gene rule | PMID
aconitase (half-reaction A, Citrate hydro-lyase) | Citrate ⇌ cis-Aconitate + Water | cytosol | 4.2.1.3 | A17W_RS06285 or (A17W_RS23735 and A17W_RS23735) | -
aconitase (half-reaction B, Isocitrate hydro-lyase) | cis-Aconitate + Water ⇌ Isocitrate | cytosol | 4.2.1.3 | A17W_RS06285 or (A17W_RS23735 and A17W_RS23735) | -
isocitrate dehydrogenase NAD irreversible | Isocitrate + Nicotinamide adenine dinucleotide → 2-Oxoglutarate + Carbon dioxide + Nicotinamide adenine dinucleotide - reduced | cytosol | - | - | -
2-oxoglutarate dehydrogenase | 2-Oxoglutarate + proton + Thiamine diphosphate → 3-Carboxy-1-hydroxypropyl-ThPP + Carbon dioxide | cytosol | 1.2.4.2 | 1181775.3.3110_11.peg or 1181775.3.3111_12.peg or 1181775.3.3112_13.peg or 1181775.3.3740_13.peg or 1181775.3.4313_11.peg or 1181775.3.4314_12.peg | -
3-Carboxy-1-hydroxypropyl-ThPP:lipoamide | 3-Carboxy-1-hydroxypropyl-ThPP + lipoamide ⇌ S-Succinyldihydrolipoamide + Thiamine diphosphate | cytosol | 1.2.4.2 | 1181775.3.3110_11.peg or 1181775.3.3111_12.peg or 1181775.3.3112_13.peg or 1181775.3.3740_13.peg or 1181775.3.4313_11.peg or 1181775.3.4314_12.peg | -
Isocitrate Dehydrogenase (NADP) | Isocitrate + Nicotinamide adenine dinucleotide phosphate → 2-Oxoglutarate + Carbon dioxide + Nicotinamide adenine dinucleotide phosphate - reduced | cytosol | 1.1.1.42 | 1181775.3.4768_7.peg or 1181775.3.4832_7.peg | -
Isocitrate lyase | Isocitrate → glyoxylate + Succinate | cytosol | 4.1.3.1 | 1181775.3.3055_41.peg | -
succinate dehydrogenase | Flavin adenine dinucleotide oxidized + Succinate → Flavin adenine dinucleotide reduced + Fumarate | cytosol | - | - | -
fumarate reductase | Fumarate + Menaquinol 8 → Menaquinone 8 + Succinate | cytosol | 1.3.99.1 | 1181775.3.3316_26.peg or 1181775.3.3317_24.peg or 1181775.3.3318_23.peg | -
succinate dehydrogenase (irreversible) (menaquinone8) | Menaquinone 8 + Succinate → Fumarate + Menaquinol 8 | cytosol | - | 1181775.3.4308_29.peg or 1181775.3.4309_33.peg | -
fumarate reductase | 2-Demethylmenaquinol 8 + Fumarate → 2-Demethylmenaquinone 8 + Succinate | cytosol | 1.3.99.1 | 1181775.3.3316_26.peg or 1181775.3.3317_24.peg or 1181775.3.3318_23.peg | -
succinate dehydrogenase (irreversible) | Ubiquinone-8 + Succinate → Fumarate + Ubiquinol-8 | cytosol | 1.3.5.2 | 1181775.3.4308_29.peg or 1181775.3.4309_33.peg | -
fumarate reductase | Fumarate + Ubiquinol-8 → Ubiquinone-8 + Succinate | cytosol | 1.3.99.1 | - | -
succinyl-CoA synthetase (ADP-forming) | ATP + Coenzyme A + Succinate ⇌ ADP + hydrogenphosphate + Succinyl-CoA | cytosol | 6.2.1.5 | 1181775.3.3113_21.peg or 1181775.3.3114_20.peg or 1181775.3.4315_21.peg or 1181775.3.4316_20.peg | -
succinyl-CoA:enzyme N6-(dihydrolipoyl)lysine S-succinyltransferase, irreversible | dihydrolipoamide + Succinyl-CoA → S-Succinyldihydrolipoamide + Coenzyme A | cytosol | - | 1181775.3.3110_11.peg or 1181775.3.3111_12.peg or 1181775.3.3112_13.peg or 1181775.3.3740_13.peg or 1181775.3.4313_11.peg or 1181775.3.4314_12.peg | -
Fumarase | Fumarate + Water ⇌ L-malate | cytosol | 4.2.1.2 | 1181775.3.281_36.peg or 1181775.3.282_34.peg or 1181775.3.3202_34.peg or 1181775.3.3302_36.peg | -
(S)-Malate:FAD oxidoreductase, irreversible | Flavin adenine dinucleotide oxidized + L-malate → Flavin adenine dinucleotide reduced + Oxaloacetate | cytosol | - | WP_000758066.1 or A17W_RS19220 | -
Malate Dehydrogenase | L-malate + Nicotinamide adenine dinucleotide ⇌ proton + Nicotinamide adenine dinucleotide - reduced + Oxaloacetate | cytosol | 1.1.1.299, 1.1.1.37 | 1181775.3.2011_38.peg or 1181775.3.2226_38.peg or 1181775.3.3116_38.peg | -
ITP oxaloacetate carboxy lyase adding ITP phosphoenolpyruvate forming, irreversible | ITP(3-) + Oxaloacetate → Carbon dioxide + IDP(3-) + Phosphoenolpyruvate | cytosol | - | WP_000050149.1 or A17W_RS11310 | -
Oxaloacetate synthase, reversible | Citrate + Coenzyme A + proton ⇌ Acetyl-CoA + Water + Oxaloacetate | cytosol | 2.3.3.1, 2.3.3.3, 4.1.3.7 | 1181775.3.4306.peg | -
phosphoenolpyruvate carboxykinase | ATP + Oxaloacetate → ADP + Carbon dioxide + Phosphoenolpyruvate | cytosol | 4.1.1.49 | A17W_RS12535 | -
malic enzyme (NAD) | L-malate + Nicotinamide adenine dinucleotide → Carbon dioxide + Nicotinamide adenine dinucleotide - reduced + Pyruvate | cytosol | 1.1.1.38 | WP_000433462.1 or A17W_RS23030 | -
Citrate Lyase | Citrate → Acetate + Oxaloacetate | cytosol | 4.1.3.6 | A17W_RS04055 or A17W_RS04060 or A17W_RS04050 | -
succinate dehyrdogenase | Flavin adenine dinucleotide reduced + Ubiquinone-8 ⇌ Flavin adenine dinucleotide oxidized + Ubiquinol-8 | cytosol | 1.3.99.1 | ((A17W_RS03615 or A17W_RS08200) and (A17W_RS03620 or A17W_RS07940 or A17W_RS08195 or WP_000775540.1)) or A17W_RS03630 or A17W_RS03625 | -

Genes: 1181775.3.3110_11.peg, 1181775.3.3111_12.peg, 1181775.3.3112_13.peg, 1181775.3.3740_13.peg, 1181775.3.4313_11.peg, 1181775.3.4314_12.peg, A17W_RS06285, A17W_RS23735, A17W_RS04055, A17W_RS04060, A17W_RS04050, 1181775.3.3316_26.peg, 1181775.3.3317_24.peg, 1181775.3.3318_23.peg, 1181775.3.281_36.peg, 1181775.3.282_34.peg, 1181775.3.3202_34.peg, 1181775.3.3302_36.peg, 1181775.3.4768_7.peg, 1181775.3.4832_7.peg, 1181775.3.3055_41.peg, WP_000758066.1, A17W_RS19220, 1181775.3.2011_38.peg, 1181775.3.2226_38.peg, 1181775.3.3116_38.peg, WP_000433462.1, A17W_RS23030, WP_000050149.1, A17W_RS11310, 1181775.3.4306.peg, A17W_RS12535, A17W_RS03615, A17W_RS08200, A17W_RS03620, A17W_RS07940, A17W_RS08195, WP_000775540.1, A17W_RS03630, A17W_RS03625, 1181775.3.4308_29.peg, 1181775.3.4309_33.peg, 1181775.3.3113_21.peg, 1181775.3.3114_20.peg, 1181775.3.4315_21.peg, 1181775.3.4316_20.peg